Organism: Mus musculus
Category: Metabolic

Summary
A triglyceride (TG, triacylglycerol, TAG, or triacylglyceride) is an ester derived from glycerol and three fatty acids. Triglycerides are the main constituents of body fat in humans and other animals, as well as vegetable fat. They are also present in the blood to enable the bidirectional transference of adipose fat and blood glucose from the liver, and are a major component of human skin oils (Wikipedia). De novo biosynthesis of triglycerides is also known as the phosphatidic acid pathway, and it is mainly associated with the liver and adipose tissue. All membrane-localized enzymes are coloured dark green in the image. First, dihydroxyacetone phosphate (or glycerone phosphate) from glycolysis is used by the cytosolic enzyme glycerol-3-phosphate dehydrogenase [NAD(+)] to synthesize sn-glycerol 3-phosphate. Second, the mitochondrial outer membrane enzyme glycerol-3-phosphate acyltransferase esterifies an acyl-group to the sn-1 position of sn-glycerol 3-phosphate to form 1-acyl-sn-glycerol 3-phosphate (lysophosphatidic acid or LPA). The next three steps are localized to the endoplasmic reticulum membrane. The enzyme 1-acyl-sn-glycerol-3-phosphate acyltransferase converts LPA into phosphatidic acid (1,2-diacyl-sn-glycerol 3-phosphate) by esterifying an acyl-group to the sn-2 position of the glycerol backbone. Next, magnesium-dependent phosphatidate phosphatase catalyzes the conversion of phosphatidic acid into diacylglycerol. Last, the enzyme diacylglycerol O-acyltransferase synthesizes triacylglycerol from diacylglycerol and a fatty acyl-CoA.

Proteins
Diacylglycerol O-acyltransferase 1 (Dgat1, Q9Z2A7); Glycerol-3-phosphate acyltransferase 1, mitochondrial (Gpam, Q61586); Phosphatidate phosphatase LPIN1 (Lpin1, Q91ZP3); 1-acyl-sn-glycerol-3-phosphate acyltransferase beta (Agpat2, Q8K3K7); Glycerol-3-phosphate dehydrogenase [NAD(+)], cytoplasmic (Gpd1, P13707)

Metabolites
Coenzyme A; DG(15:0/20:3(5Z,8Z,11Z)/0:0); Dihydroxyacetone phosphate; Docosadienoyl-CoA; Glycerol 3-phosphate; Hydrogen Ion; LPA(15:0/0:0); Meadoyl-CoA; NAD; NADH; PA(15:0/20:3(5Z,8Z,11Z)); Pentadecanoyl-CoA; Phosphate; TG(15:0/20:3(5Z,8Z,11Z)/22:2(13Z,16Z)); Water

Reactions and transport
1. NADH + Dihydroxyacetone phosphate + Hydrogen Ion => NAD + Glycerol 3-phosphate; enzyme: Glycerol-3-phosphate dehydrogenase [NAD(+)], cytoplasmic (Gpd1)
2. Pentadecanoyl-CoA + Glycerol 3-phosphate => Coenzyme A + LPA(15:0/0:0); enzyme: Glycerol-3-phosphate acyltransferase 1, mitochondrial (Gpam)
3. Transport: LPA(15:0/0:0) [Mitochondrial Outer Membrane] => LPA(15:0/0:0) [Endoplasmic Reticulum Membrane]
4. LPA(15:0/0:0) + Meadoyl-CoA => Coenzyme A + PA(15:0/20:3(5Z,8Z,11Z)); enzyme: 1-acyl-sn-glycerol-3-phosphate acyltransferase beta (Agpat2)
5. Water + PA(15:0/20:3(5Z,8Z,11Z)) => DG(15:0/20:3(5Z,8Z,11Z)/0:0) + Phosphate; enzyme: Phosphatidate phosphatase LPIN1 (Lpin1)
6. DG(15:0/20:3(5Z,8Z,11Z)/0:0) + Docosadienoyl-CoA => Coenzyme A + TG(15:0/20:3(5Z,8Z,11Z)/22:2(13Z,16Z)); enzyme: Diacylglycerol O-acyltransferase 1 (Dgat1)

Linked pathways
Glycolysis via Dihydroxyacetone phosphate

Pathway: De Novo Triacylglycerol Biosynthesis TG(15:0/20:3(5Z,8Z,11Z)/22:2(13Z,16Z)) (SMP0065024, PW066034)